A KEGG organism pathway
Organism: Francisella noatunensis subsp. noatunensis (Prokaryotes > Bacteria > other Gammaproteobacteria > Francisella)
Derived from the reference map by orthology, which does not show that the pathway is active here.

Reaction sequence 1
1) Acetyl-[acyl-carrier protein] + Malonyl-[acyl-carrier protein] => Acetoacetyl-[acp]. Acetyl-[acyl-carrier protein] + Malonyl-[acyl-carrier protein] <=> Acetoacetyl-[acp] + CO2 + Acyl-carrier protein (R04355, EC 2.3.1.179). Catalysed by 3-oxoacyl-[acyl-carrier-protein] synthase II: fabF (FSC774_07195).
2) Acetoacetyl-[acp] => (3R)-3-Hydroxybutanoyl-[acyl-carrier protein]. (3R)-3-Hydroxybutanoyl-[acyl-carrier protein] + NADP+ <=> Acetoacetyl-[acp] + NADPH + H+ (R04533, EC 1.1.1.100). Catalysed by 3-oxoacyl-[acyl-carrier protein] reductase: FSC774_04475, fabG (FSC774_07185).
3) (3R)-3-Hydroxybutanoyl-[acyl-carrier protein] => But-2-enoyl-[acyl-carrier protein]. (3R)-3-Hydroxybutanoyl-[acyl-carrier protein] <=> But-2-enoyl-[acyl-carrier protein] + H2O (R04428, EC 4.2.1.59). Catalysed by 3-hydroxyacyl-[acyl-carrier-protein] dehydratase: FSC774_00235, fabZ (FSC774_04930).
4) But-2-enoyl-[acyl-carrier protein] => Butyryl-[acp]. Butyryl-[acp] + NAD+ <=> But-2-enoyl-[acyl-carrier protein] + NADH + H+ (R04429, EC 1.3.1.9). Catalysed by enoyl-[acyl-carrier protein] reductase I: FSC774_06370. Alternatively: Butyryl-[acp] + NADP+ <=> But-2-enoyl-[acyl-carrier protein] + NADPH + H+ (R04430, EC 1.3.1.10). Catalysed by enoyl-[acyl-carrier protein] reductase I: FSC774_06370.
5) Butyryl-[acp] + Malonyl-[acyl-carrier protein] => 3-Oxohexanoyl-[acp]. Butyryl-[acp] + Malonyl-[acyl-carrier protein] <=> 3-Oxohexanoyl-[acp] + CO2 + Acyl-carrier protein (R04952, EC 2.3.1.179). Catalysed by 3-oxoacyl-[acyl-carrier-protein] synthase II: fabF.
6) 3-Oxohexanoyl-[acp] => (3R)-3-Hydroxyhexanoyl-[acyl-carrier protein]. (3R)-3-Hydroxyhexanoyl-[acyl-carrier protein] + NADP+ <=> 3-Oxohexanoyl-[acp] + NADPH + H+ (R04953, EC 1.1.1.100). Catalysed by 3-oxoacyl-[acyl-carrier protein] reductase: FSC774_04475, fabG.
7) (3R)-3-Hydroxyhexanoyl-[acyl-carrier protein] => trans-Hex-2-enoyl-[acp]. (3R)-3-Hydroxyhexanoyl-[acyl-carrier protein] <=> trans-Hex-2-enoyl-[acp] + H2O (R04954, EC 4.2.1.59). Catalysed by 3-hydroxyacyl-[acyl-carrier-protein] dehydratase: FSC774_00235, fabZ.
8) trans-Hex-2-enoyl-[acp] => Hexanoyl-[acp]. Hexanoyl-[acp] + NAD+ <=> trans-Hex-2-enoyl-[acp] + NADH + H+ (R04955, EC 1.3.1.9). Catalysed by enoyl-[acyl-carrier protein] reductase I: FSC774_06370. Alternatively: Hexanoyl-[acp] + NADP+ <=> trans-Hex-2-enoyl-[acp] + NADPH + H+ (R04956, EC 1.3.1.10). Catalysed by enoyl-[acyl-carrier protein] reductase I: FSC774_06370.
9) Hexanoyl-[acp] + Malonyl-[acyl-carrier protein] => 3-Oxooctanoyl-[acp]. Hexanoyl-[acp] + Malonyl-[acyl-carrier protein] <=> 3-Oxooctanoyl-[acp] + CO2 + Acyl-carrier protein (R04957, EC 2.3.1.179). Catalysed by 3-oxoacyl-[acyl-carrier-protein] synthase II: fabF.
10) 3-Oxooctanoyl-[acp] => (3R)-3-Hydroxyoctanoyl-[acyl-carrier protein]. (3R)-3-Hydroxyoctanoyl-[acyl-carrier protein] + NADP+ <=> 3-Oxooctanoyl-[acp] + NADPH + H+ (R04536, EC 1.1.1.100). Catalysed by 3-oxoacyl-[acyl-carrier protein] reductase: FSC774_04475, fabG.
11) (3R)-3-Hydroxyoctanoyl-[acyl-carrier protein] => trans-Oct-2-enoyl-[acp]. (3R)-3-Hydroxyoctanoyl-[acyl-carrier protein] <=> trans-Oct-2-enoyl-[acp] + H2O (R04537, EC 4.2.1.59). Catalysed by 3-hydroxyacyl-[acyl-carrier-protein] dehydratase: FSC774_00235, fabZ.
12) trans-Oct-2-enoyl-[acp] => Octanoyl-[acp]. Octanoyl-[acp] + NAD+ <=> trans-Oct-2-enoyl-[acp] + NADH + H+ (R04958, EC 1.3.1.9). Catalysed by enoyl-[acyl-carrier protein] reductase I: FSC774_06370. Alternatively: Octanoyl-[acp] + NADP+ <=> trans-Oct-2-enoyl-[acp] + NADPH + H+ (R04959, EC 1.3.1.10). Catalysed by enoyl-[acyl-carrier protein] reductase I: FSC774_06370.
13) Octanoyl-[acp] + Malonyl-[acyl-carrier protein] => 3-Oxodecanoyl-[acp]. Octanoyl-[acp] + Malonyl-[acyl-carrier protein] <=> 3-Oxodecanoyl-[acp] + CO2 + Acyl-carrier protein (R04960, EC 2.3.1.179). Catalysed by 3-oxoacyl-[acyl-carrier-protein] synthase II: fabF.
14) 3-Oxodecanoyl-[acp] => (3R)-3-Hydroxydecanoyl-[acyl-carrier protein]. (3R)-3-Hydroxydecanoyl-[acyl-carrier protein] + NADP+ <=> 3-Oxodecanoyl-[acp] + NADPH (R04534, EC 1.1.1.100). Catalysed by 3-oxoacyl-[acyl-carrier protein] reductase: FSC774_04475, fabG.
15) (3R)-3-Hydroxydecanoyl-[acyl-carrier protein] => trans-Dec-2-enoyl-[acp]. (3R)-3-Hydroxydecanoyl-[acyl-carrier protein] <=> trans-Dec-2-enoyl-[acp] + H2O (R04535, EC 4.2.1.59). Catalysed by 3-hydroxyacyl-[acyl-carrier-protein] dehydratase: FSC774_00235, fabZ.
16) trans-Dec-2-enoyl-[acp] => Decanoyl-[acp]. Decanoyl-[acp] + NAD+ <=> trans-Dec-2-enoyl-[acp] + NADH + H+ (R04961, EC 1.3.1.9). Catalysed by enoyl-[acyl-carrier protein] reductase I: FSC774_06370. Alternatively: Decanoyl-[acp] + NADP+ <=> trans-Dec-2-enoyl-[acp] + NADPH + H+ (R04962, EC 1.3.1.10). Catalysed by enoyl-[acyl-carrier protein] reductase I: FSC774_06370.
17) Decanoyl-[acp] + Malonyl-[acyl-carrier protein] => 3-Oxododecanoyl-[acp]. Decanoyl-[acp] + Malonyl-[acyl-carrier protein] <=> 3-Oxododecanoyl-[acp] + CO2 + Acyl-carrier protein (R04963, EC 2.3.1.179). Catalysed by 3-oxoacyl-[acyl-carrier-protein] synthase II: fabF.
18) 3-Oxododecanoyl-[acp] => (3R)-3-Hydroxydodecanoyl-[acyl-carrier protein]. (3R)-3-Hydroxydodecanoyl-[acyl-carrier protein] + NADP+ <=> 3-Oxododecanoyl-[acp] + NADPH + H+ (R04964, EC 1.1.1.100). Catalysed by 3-oxoacyl-[acyl-carrier protein] reductase: FSC774_04475, fabG.
19) (3R)-3-Hydroxydodecanoyl-[acyl-carrier protein] => trans-Dodec-2-enoyl-[acp]. (3R)-3-Hydroxydodecanoyl-[acyl-carrier protein] <=> trans-Dodec-2-enoyl-[acp] + H2O (R04965, EC 4.2.1.59). Catalysed by 3-hydroxyacyl-[acyl-carrier-protein] dehydratase: FSC774_00235, fabZ.
20) trans-Dodec-2-enoyl-[acp] => Dodecanoyl-[acyl-carrier protein]. Dodecanoyl-[acyl-carrier protein] + NAD+ <=> trans-Dodec-2-enoyl-[acp] + NADH + H+ (R04724, EC 1.3.1.9). Catalysed by enoyl-[acyl-carrier protein] reductase I: FSC774_06370. Alternatively: Dodecanoyl-[acyl-carrier protein] + NADP+ <=> trans-Dodec-2-enoyl-[acp] + NADPH + H+ (R04725, EC 1.3.1.10). Catalysed by enoyl-[acyl-carrier protein] reductase I: FSC774_06370.
21) Dodecanoyl-[acyl-carrier protein] + Malonyl-[acyl-carrier protein] => 3-Oxotetradecanoyl-[acp]. Dodecanoyl-[acyl-carrier protein] + Malonyl-[acyl-carrier protein] <=> 3-Oxotetradecanoyl-[acp] + CO2 + Acyl-carrier protein (R04726, EC 2.3.1.179). Catalysed by 3-oxoacyl-[acyl-carrier-protein] synthase II: fabF.
22) 3-Oxotetradecanoyl-[acp] => (3R)-3-Hydroxytetradecanoyl-[acyl-carrier protein]. (3R)-3-Hydroxytetradecanoyl-[acyl-carrier protein] + NADP+ <=> 3-Oxotetradecanoyl-[acp] + NADPH + H+ (R04566, EC 1.1.1.100). Catalysed by 3-oxoacyl-[acyl-carrier protein] reductase: FSC774_04475, fabG.
23) (3R)-3-Hydroxytetradecanoyl-[acyl-carrier protein] => trans-Tetradec-2-enoyl-[acp]. (3R)-3-Hydroxytetradecanoyl-[acyl-carrier protein] <=> trans-Tetradec-2-enoyl-[acp] + H2O (R04568, EC 4.2.1.59). Catalysed by 3-hydroxyacyl-[acyl-carrier-protein] dehydratase: FSC774_00235, fabZ.
24) trans-Tetradec-2-enoyl-[acp] => Tetradecanoyl-[acp]. Tetradecanoyl-[acp] + NAD+ <=> trans-Tetradec-2-enoyl-[acp] + NADH + H+ (R04966, EC 1.3.1.9). Catalysed by enoyl-[acyl-carrier protein] reductase I: FSC774_06370. Alternatively: Tetradecanoyl-[acp] + NADP+ <=> trans-Tetradec-2-enoyl-[acp] + NADPH + H+ (R04967, EC 1.3.1.10). Catalysed by enoyl-[acyl-carrier protein] reductase I: FSC774_06370.
25) Tetradecanoyl-[acp] + Malonyl-[acyl-carrier protein] => 3-Oxohexadecanoyl-[acp]. Tetradecanoyl-[acp] + Malonyl-[acyl-carrier protein] <=> 3-Oxohexadecanoyl-[acp] + CO2 + Acyl-carrier protein (R04968, EC 2.3.1.179). Catalysed by 3-oxoacyl-[acyl-carrier-protein] synthase II: fabF.
26) 3-Oxohexadecanoyl-[acp] => (3R)-3-Hydroxypalmitoyl-[acyl-carrier protein]. (3R)-3-Hydroxypalmitoyl-[acyl-carrier protein] + NADP+ <=> 3-Oxohexadecanoyl-[acp] + NADPH + H+ (R04543, EC 1.1.1.100). Catalysed by 3-oxoacyl-[acyl-carrier protein] reductase: FSC774_04475, fabG.
27) (3R)-3-Hydroxypalmitoyl-[acyl-carrier protein] => trans-Hexadec-2-enoyl-[acp]. (3R)-3-Hydroxypalmitoyl-[acyl-carrier protein] <=> trans-Hexadec-2-enoyl-[acp] + H2O (R04544, EC 4.2.1.59). Catalysed by 3-hydroxyacyl-[acyl-carrier-protein] dehydratase: FSC774_00235, fabZ.
28) trans-Hexadec-2-enoyl-[acp] => Hexadecanoyl-[acp]. Hexadecanoyl-[acp] + NAD+ <=> trans-Hexadec-2-enoyl-[acp] + NADH + H+ (R04969, EC 1.3.1.9). Catalysed by enoyl-[acyl-carrier protein] reductase I: FSC774_06370. Alternatively: Hexadecanoyl-[acp] + NADP+ <=> trans-Hexadec-2-enoyl-[acp] + NADPH + H+ (R04970, EC 1.3.1.10). Catalysed by enoyl-[acyl-carrier protein] reductase I: FSC774_06370.

Reaction sequence 2 (genes listed for only part of it)
1) Acetyl-CoA => Malonyl-CoA. ATP + Acetyl-CoA + HCO3- <=> ADP + Orthophosphate + Malonyl-CoA (R00742, EC 6.4.1.2). Catalysed by acetyl-CoA carboxylase, biotin carboxylase subunit: accC (FSC774_01585); acetyl-CoA carboxylase carboxyl transferase subunit alpha: FSC774_03765; acetyl-CoA carboxylase carboxyl transferase subunit beta: FSC774_00955; acetyl-CoA carboxylase biotin carboxyl carrier protein: accB (FSC774_01580).
2) Malonyl-CoA => Malonyl-[acyl-carrier protein]. Malonyl-CoA + Acyl-carrier protein <=> CoA + Malonyl-[acyl-carrier protein] (R01626, EC 2.3.1.39). Catalysed by [acyl-carrier-protein] S-malonyltransferase: fabD (FSC774_07180).
3) From the substrate of step 1: Acetyl-CoA => Acetyl-[acyl-carrier protein]. Reaction R01624. No gene is listed for this step.
4) Acetyl-[acyl-carrier protein] + Malonyl-[acyl-carrier protein] => Acetoacetyl-[acp]. Reaction R04355 (fabF), as in step 1 of reaction sequence 1.
* Alternative to steps 3-4: Acetyl-CoA + Malonyl-[acyl-carrier protein] => Acetoacetyl-[acp]. Acetyl-CoA + Malonyl-[acyl-carrier protein] <=> Acetoacetyl-[acp] + CoA + CO2 (R10707, EC 2.3.1.180). Catalysed by 3-oxoacyl-[acyl-carrier-protein] synthase III: FSC774_07175.

Reaction sequence 3 (genes listed for only part of it)
1) Palmitoyl-CoA => trans-Hexadec-2-enoyl-CoA. Palmitoyl-CoA + FAD <=> trans-Hexadec-2-enoyl-CoA + FADH2 (R01279, EC 1.3.99.-). Catalysed by acyl-CoA dehydrogenase: FSC774_06030.
2) trans-Hexadec-2-enoyl-CoA <=> (S)-3-Hydroxyhexadecanoyl-CoA. Reaction R04738. No gene is listed for this step.
3) (S)-3-Hydroxyhexadecanoyl-CoA <=> 3-Oxopalmitoyl-CoA. (S)-3-Hydroxyhexadecanoyl-CoA + NAD+ <=> 3-Oxopalmitoyl-CoA + NADH + H+ (R04737, EC 1.1.1.35). Catalysed by 3-hydroxyacyl-CoA dehydrogenase: FSC774_06035.
4) 3-Oxopalmitoyl-CoA <=> Tetradecanoyl-CoA + Acetyl-CoA. Tetradecanoyl-CoA + Acetyl-CoA <=> CoA + 3-Oxopalmitoyl-CoA (R03991, EC 2.3.1.16). Catalysed by acetyl-CoA acyltransferase: FSC774_06040.
5) Tetradecanoyl-CoA => trans-Tetradec-2-enoyl-CoA. Tetradecanoyl-CoA + FAD <=> trans-Tetradec-2-enoyl-CoA + FADH2 (R03990, EC 1.3.99.-). Catalysed by acyl-CoA dehydrogenase: FSC774_06030.
6) trans-Tetradec-2-enoyl-CoA <=> (S)-3-Hydroxytetradecanoyl-CoA. Reaction R04740. No gene is listed for this step.
7) (S)-3-Hydroxytetradecanoyl-CoA <=> 3-Oxotetradecanoyl-CoA. (S)-3-Hydroxytetradecanoyl-CoA + NAD+ <=> 3-Oxotetradecanoyl-CoA + NADH (R04739, EC 1.1.1.35). Catalysed by 3-hydroxyacyl-CoA dehydrogenase: FSC774_06035.
8) 3-Oxotetradecanoyl-CoA <=> Lauroyl-CoA + Acetyl-CoA. Lauroyl-CoA + Acetyl-CoA <=> CoA + 3-Oxotetradecanoyl-CoA (R03858, EC 2.3.1.16). Catalysed by acetyl-CoA acyltransferase: FSC774_06040.
9) Lauroyl-CoA => 2-trans-Dodecenoyl-CoA. Lauroyl-CoA + FAD <=> 2-trans-Dodecenoyl-CoA + FADH2 (R03857, EC 1.3.99.-). Catalysed by acyl-CoA dehydrogenase: FSC774_06030.
10) 2-trans-Dodecenoyl-CoA <=> (S)-3-Hydroxydodecanoyl-CoA. Reaction R04170. No gene is listed for this step.
11) (S)-3-Hydroxydodecanoyl-CoA <=> 3-Oxododecanoyl-CoA. (S)-3-Hydroxydodecanoyl-CoA + NAD+ <=> 3-Oxododecanoyl-CoA + NADH + H+ (R04741, EC 1.1.1.35). Catalysed by 3-hydroxyacyl-CoA dehydrogenase: FSC774_06035.
12) 3-Oxododecanoyl-CoA <=> Decanoyl-CoA + Acetyl-CoA. Decanoyl-CoA + Acetyl-CoA <=> CoA + 3-Oxododecanoyl-CoA (R04742, EC 2.3.1.16). Catalysed by acetyl-CoA acyltransferase: FSC774_06040.
13) Decanoyl-CoA => trans-Dec-2-enoyl-CoA. Decanoyl-CoA + FAD <=> trans-Dec-2-enoyl-CoA + FADH2 (R04754, EC 1.3.99.-). Catalysed by acyl-CoA dehydrogenase: FSC774_06030.
14) trans-Dec-2-enoyl-CoA <=> (S)-Hydroxydecanoyl-CoA. Reaction R04744. No gene is listed for this step.
15) (S)-Hydroxydecanoyl-CoA <=> 3-Oxodecanoyl-CoA. (S)-Hydroxydecanoyl-CoA + NAD+ <=> 3-Oxodecanoyl-CoA + NADH + H+ (R04743, EC 1.1.1.35). Catalysed by 3-hydroxyacyl-CoA dehydrogenase: FSC774_06035.
16) 3-Oxodecanoyl-CoA <=> Octanoyl-CoA + Acetyl-CoA. Octanoyl-CoA + Acetyl-CoA <=> CoA + 3-Oxodecanoyl-CoA (R03778, EC 2.3.1.16). Catalysed by acetyl-CoA acyltransferase: FSC774_06040.
17) Octanoyl-CoA => trans-Oct-2-enoyl-CoA. Octanoyl-CoA + FAD <=> trans-Oct-2-enoyl-CoA + FADH2 (R03777, EC 1.3.99.-). Catalysed by acyl-CoA dehydrogenase: FSC774_06030.
18) trans-Oct-2-enoyl-CoA <=> (S)-3-Hydroxyoctanoyl-CoA. Reaction R04746. No gene is listed for this step.
19) (S)-3-Hydroxyoctanoyl-CoA <=> 3-Oxooctanoyl-CoA. (S)-3-Hydroxyoctanoyl-CoA + NAD+ <=> 3-Oxooctanoyl-CoA + NADH + H+ (R04745, EC 1.1.1.35). Catalysed by 3-hydroxyacyl-CoA dehydrogenase: FSC774_06035.
20) 3-Oxooctanoyl-CoA <=> Hexanoyl-CoA + Acetyl-CoA. Hexanoyl-CoA + Acetyl-CoA <=> CoA + 3-Oxooctanoyl-CoA (R04747, EC 2.3.1.16). Catalysed by acetyl-CoA acyltransferase: FSC774_06040.
21) Hexanoyl-CoA => trans-Hex-2-enoyl-CoA. Hexanoyl-CoA + FAD <=> trans-Hex-2-enoyl-CoA + FADH2 (R04751, EC 1.3.99.-). Catalysed by acyl-CoA dehydrogenase: FSC774_06030.
22) trans-Hex-2-enoyl-CoA <=> (S)-Hydroxyhexanoyl-CoA. Reaction R04749. No gene is listed for this step.
23) (S)-Hydroxyhexanoyl-CoA <=> 3-Oxohexanoyl-CoA. (S)-Hydroxyhexanoyl-CoA + NAD+ <=> 3-Oxohexanoyl-CoA + NADH + H+ (R04748, EC 1.1.1.35). Catalysed by 3-hydroxyacyl-CoA dehydrogenase: FSC774_06035.
24) 3-Oxohexanoyl-CoA <=> Butanoyl-CoA + Acetyl-CoA. Acetyl-CoA + Butanoyl-CoA <=> CoA + 3-Oxohexanoyl-CoA (R01177, EC 2.3.1.16). Catalysed by acetyl-CoA acyltransferase: FSC774_06040.
25) Butanoyl-CoA <=> Crotonoyl-CoA. Butanoyl-CoA + FAD <=> FADH2 + Crotonoyl-CoA (R01175, EC 1.3.99.-). Catalysed by acyl-CoA dehydrogenase: FSC774_06030.
26) Crotonoyl-CoA <=> (S)-3-Hydroxybutanoyl-CoA. Reaction R03026. No gene is listed for this step.
27) (S)-3-Hydroxybutanoyl-CoA <=> Acetoacetyl-CoA. (S)-3-Hydroxybutanoyl-CoA + NAD+ <=> Acetoacetyl-CoA + NADH + H+ (R01975, EC 1.1.1.35). Catalysed by 3-hydroxyacyl-CoA dehydrogenase: FSC774_06035.
28) Acetoacetyl-CoA <=> Acetyl-CoA. 2 Acetyl-CoA <=> CoA + Acetoacetyl-CoA (R00238, EC 2.3.1.16). Catalysed by acetyl-CoA acyltransferase: FSC774_06040.

Further reactions
* Hexadecanoic acid => Palmitoyl-CoA. ATP + Hexadecanoic acid + CoA <=> AMP + Palmitoyl-CoA + Diphosphate (R01280, EC 6.2.1.3). Catalysed by long-chain-fatty-acid---CoA ligase: FSC774_06025, FSC774_06625.
* Hexadecanoyl-[acp] => 3-Oxostearoyl-[acp]. Hexadecanoyl-[acp] + Malonyl-[acyl-carrier protein] <=> 3-Oxostearoyl-[acp] + Acyl-carrier protein + CO2 (R07762, EC 2.3.1.179). Catalysed by 3-oxoacyl-[acyl-carrier-protein] synthase II: fabF.
* 3-Oxostearoyl-[acp] => (3R)-3-Hydroxyoctadecanoyl-[acyl-carrier protein]. 3-Oxostearoyl-[acp] + NADPH + H+ <=> (3R)-3-Hydroxyoctadecanoyl-[acyl-carrier protein] + NADP+ (R07763, EC 1.1.1.100). Catalysed by 3-oxoacyl-[acyl-carrier protein] reductase: FSC774_04475, fabG.
* (3R)-3-Hydroxyoctadecanoyl-[acyl-carrier protein] => (2E)-Octadecenoyl-[acp]. (3R)-3-Hydroxyoctadecanoyl-[acyl-carrier protein] <=> (2E)-Octadecenoyl-[acp] + H2O (R07764, EC 2.3.1.-, 4.2.1.-). Catalysed by 3-hydroxyacyl-[acyl-carrier-protein] dehydratase: FSC774_00235, fabZ.
* (2E)-Octadecenoyl-[acp] => Octadecanoyl-[acyl-carrier protein]. (2E)-Octadecenoyl-[acp] + NADH + H+ <=> Octadecanoyl-[acyl-carrier protein] + NAD+ (R07765, EC 1.3.1.9). Catalysed by enoyl-[acyl-carrier protein] reductase I: FSC774_06370.
* Links Stearoyl-CoA and Oleoyl-CoA. Stearoyl-CoA + 2 Ferrocytochrome b5 + Oxygen + 2 H+ <=> Oleoyl-CoA + 2 Ferricytochrome b5 + 2 H2O (R02222, EC 1.14.19.1). Catalysed by stearoyl-CoA desaturase (Delta-9 desaturase): FSC774_07985.

The pathway described above: Fatty acid metabolism - Francisella noatunensis subsp. noatunensis
KEGG pathway fnn01212
Class: Pathway map

Modules complete in this genome
* beta-Oxidation, acyl-CoA synthesis (M00086)
* Fatty acid biosynthesis, initiation (M00082)
* Fatty acid biosynthesis, elongation (M00083)
